One subsystem of Pantoea_agglomerans_299R_SEED_model (roschlec/phdproject), a genome-scale metabolic model of Pantoea agglomerans 299R: 18 reactions and 17 genes.
The model file names no subsystems; reactions are grouped by the subsystem or pathway that their identifiers have in BiGG, VMH, KEGG or MetaCyc, so a group may be only a fragment of its pathway.

1. phosphoenolpyruvate D arabinose 5 phosphate C 1 carboxyvinyltransferase phosphate hydrolysing 2 carboxy 2 oxoethyl forming, EC 2.5.1.55, 4.1.2.16
   H2O + Phosphoenolpyruvate + D-Arabinose5-phosphate -> Phosphate + 3-Deoxy-D-manno-octulosonate8-phosphate  (cytosol_0)
   Genes: fig|6666666.267997.peg.1593

2. 3-Deoxy-D-manno-octulosonate-8-phosphate 8-phosphohydrolase, EC 3.1.3.45
   H2O + 3-Deoxy-D-manno-octulosonate8-phosphate -> Phosphate + KDO  (cytosol_0)
   Genes: fig|6666666.267997.peg.1751

3. CTP:3-deoxy-D-manno-octulosonate cytidylyltransferase, EC 2.7.7.38
   CTP + KDO -> PPi + H+ + CMP-KDO  (cytosol_0)
   Genes: fig|6666666.267997.peg.673 or (fig|6666666.267997.peg.4108 or fig|6666666.267997.peg.2561)

4. CMP 3 deoxy D manno oct 2 ulosonate KDO lipid IVA 3 deoxy D manno oct 2 ulosonate transferase, EC 2.4.99.13
   CMP-KDO + KDO-lipid IV(A) <-> CMP + H+ + kdo2-lipid iva  (cytosol_0)
   Genes: fig|6666666.267997.peg.1848

5. Endotoxin Synthesis (lauroyl transferase), EC 2.3.1.-, 2.3.1.241
   kdo2-lipid iva + Dodecanoyl-ACP -> Lauroyl-KDO2-lipid IV(A) + ACP  (cytosol_0)
   Genes: fig|6666666.267997.peg.1866 or fig|6666666.267997.peg.923

6. Endotoxin Synthesis (myristoyl transferase), EC 2.3.1.-
   Lauroyl-KDO2-lipid IV(A) + Myristoyl-ACP -> kdo2-lipid a + ACP  (cytosol_0)
   Genes: fig|6666666.267997.peg.602

7. CMP 3 deoxy D manno oct 2 ulosonate lipid IVA 3 deoxy D manno oct 2 ulosonate transferase, EC 2.4.99.12
   CMP-KDO + Lipid IV(A) <-> CMP + H+ + KDO-lipid IV(A)  (cytosol_0)
   Genes: fig|6666666.267997.peg.1848

8. 3 Hydroxytetradecanoly acyl carrier protein UDP N acetyl glucosamine 3 O 3 hydroxytetradecanoyltransferase, EC 2.3.1.129
   UDP-N-acetylglucosamine + H+ + HMA -> UDP-3-O-(beta-hydroxymyristoyl)-N-acetylglucosamine + ACP  (cytosol_0)
   Genes: fig|6666666.267997.peg.2555

9. UDP 3 O 3R 3 hydroxymyristoyl N acetylglucosamine amidohydrolase, EC 3.5.1.108
   H2O + UDP-3-O-(beta-hydroxymyristoyl)-N-acetylglucosamine <-> Acetate + UDP-3-O-(beta-hydroxymyristoyl)-D-glucosamine  (cytosol_0)
   Genes: fig|6666666.267997.peg.3746

10. 3R 3 hydroxymyristoyl acyl carrier protein UDP 3 O 3R 3 hydroxymyristoyl alpha D glucosamine N acetyltransferase, EC 2.3.1.191
   UDP-3-O-(beta-hydroxymyristoyl)-D-glucosamine + HMA -> UDP-2,3-bis(3-hydroxytetradecanoyl)glucosamine + ACP  (cytosol_0)
   Genes: fig|6666666.267997.peg.2557

11. UDP 2 3 bis3 hydroxytetradecanoylglucosamine 2 3 bis 3 hydroxytetradecanoyl alpha D glucosaminyl 1 phosphate 2 3 bis3 hydroxytetradecanoyl glucosaminyltransferase, EC 2.4.1.182
   UDP-2,3-bis(3-hydroxytetradecanoyl)glucosamine + Lipid X <-> UDP + Lipid A disaccharide  (cytosol_0)
   Genes: fig|6666666.267997.peg.2554

12. ATP 2 3 2 3 tetrakis3 hydroxytetradecanoyl D glucosaminyl beta D 1 6 glucosaminyl alpha phosphate 4 O phosphotransferase, EC 2.7.1.130
   ATP + Lipid A disaccharide <-> ADP + H+ + Lipid IV(A)  (cytosol_0)
   Genes: fig|6666666.267997.peg.670

13. UDP 2 3 bis3R 3 hydroxymyristoyl alpha D glucosamine 2 3 bis3R 3 hydroxymyristoyl beta D glucosaminyl 1 phosphate phosphohydrolase, EC 3.6.1.54
   H2O + UDP-2,3-bis(3-hydroxytetradecanoyl)glucosamine -> 2 H+ + UMP + Lipid X  (cytosol_0)
   Genes: fig|6666666.267997.peg.703

14. D glycero beta D manno heptose 7 phosphate aldose ketose isomerase, EC 5.3.1.28
   Sedoheptulose7-phosphate -> D-Glycero-D-manno-heptose7-phosphate  (cytosol_0)
   Genes: unknown gene

15. ATP D glycero beta D manno heptose 7 phosphate 1 phosphotransferase, EC 2.7.1.167
   ATP + D-Glycero-D-manno-heptose7-phosphate -> D-Glycero-D-manno-heptose1-7-bisphosphate + H+ + ADP  (cytosol_0)
   Genes: unknown gene

16. D glycero beta D manno heptose 1 7 bisphosphate 7 phosphohydrolase, EC 3.1.3.82
   H2O + D-Glycero-D-manno-heptose1-7-bisphosphate -> Phosphate + D-Glycero-D-manno-heptose1-phosphate  (cytosol_0)
   Genes: fig|6666666.267997.peg.2537

17. ATP D glycero beta D manno heptose 1 phosphate adenylyltransferase, EC 2.7.7.70
   ATP + D-Glycero-D-manno-heptose1-phosphate -> PPi + ADP-D-glycero-D-manno-heptose  (cytosol_0)
   Genes: unknown gene

18. ADP-D-glycero-D-manno-heptose 6-epimerase, EC 5.1.3.20
   ADP-D-glycero-D-manno-heptose <-> ADP-L-glycero-D-manno-heptose  (cytosol_0)
   Genes: fig|6666666.267997.peg.1840

Genes: fig|6666666.267997.peg.670, fig|6666666.267997.peg.1593, fig|6666666.267997.peg.1751, fig|6666666.267997.peg.2537, fig|6666666.267997.peg.2554, fig|6666666.267997.peg.602, fig|6666666.267997.peg.2557, fig|6666666.267997.peg.3746, fig|6666666.267997.peg.673, fig|6666666.267997.peg.4108, fig|6666666.267997.peg.2561, fig|6666666.267997.peg.1866, fig|6666666.267997.peg.923, fig|6666666.267997.peg.1848, fig|6666666.267997.peg.2555, fig|6666666.267997.peg.703, fig|6666666.267997.peg.1840

Subsystem: Lipopolysaccharide biosynthesis